# Pyruvate metabolism - Chlamydia trachomatis F/SW4
KEGG pathway cfs00620
Organism: Chlamydia trachomatis F/SW4 (Prokaryotes > Bacteria > Chlamydiota > Chlamydia)
Derived from the reference map by orthology, which does not show that the pathway is active here.
Class: Metabolism > Carbohydrate metabolism

Pyruvate oxidation, pyruvate => acetyl-CoA (module M00307, complete in this genome)
1) Pyruvate + Thiamin diphosphate => 2-(alpha-Hydroxyethyl)thiamine diphosphate. Pyruvate + Thiamin diphosphate <=> 2-(alpha-Hydroxyethyl)thiamine diphosphate + CO2 (R00014, EC 1.2.4.1). Catalysed by pyruvate dehydrogenase E1 component subunit alpha: pdhA (FSW4_2471); pyruvate dehydrogenase E1 component subunit beta: pdhB (FSW4_2481).
2) 2-(alpha-Hydroxyethyl)thiamine diphosphate + Enzyme N6-(lipoyl)lysine <=> [Dihydrolipoyllysine-residue acetyltransferase] S-acetyldihydrolipoyllysine + Thiamin diphosphate (R03270, EC 1.2.4.1). Catalysed by pyruvate dehydrogenase E1 component subunit alpha: pdhA; pyruvate dehydrogenase E1 component subunit beta: pdhB.
3) [Dihydrolipoyllysine-residue acetyltransferase] S-acetyldihydrolipoyllysine <=> Acetyl-CoA + Enzyme N6-(dihydrolipoyl)lysine. Acetyl-CoA + Enzyme N6-(dihydrolipoyl)lysine <=> CoA + [Dihydrolipoyllysine-residue acetyltransferase] S-acetyldihydrolipoyllysine (R02569, EC 2.3.1.12). Catalysed by pyruvate dehydrogenase E2 component (dihydrolipoyllysine-residue acetyltransferase): pdhC (FSW4_2491).
Alternative to steps 1-3: Pyruvate => Acetyl-CoA. Pyruvate + CoA + NAD+ <=> Acetyl-CoA + CO2 + NADH + H+ (R00209, EC 1.2.1.104). Catalysed by pyruvate dehydrogenase E1 component subunit alpha: pdhA; pyruvate dehydrogenase E1 component subunit beta: pdhB; dihydrolipoyl dehydrogenase: lpdA (FSW4_5671); pyruvate dehydrogenase E2 component (dihydrolipoyllysine-residue acetyltransferase): pdhC.
4) Enzyme N6-(dihydrolipoyl)lysine <=> Enzyme N6-(lipoyl)lysine. Enzyme N6-(dihydrolipoyl)lysine + NAD+ <=> Enzyme N6-(lipoyl)lysine + NADH + H+ (R07618, EC 1.8.1.4). Catalysed by dihydrolipoyl dehydrogenase: lpdA.

Further reactions
Oxaloacetate <=> (S)-Malate. (S)-Malate + NAD+ <=> Oxaloacetate + NADH + H+ (R00342, EC 1.1.1.37). Catalysed by malate dehydrogenase: mdhC (FSW4_3811).
Phosphoenolpyruvate => Pyruvate. ATP + Pyruvate <=> ADP + Phosphoenolpyruvate (R00200, EC 2.7.1.40). Catalysed by pyruvate kinase: pykF (FSW4_3361).
Acetyl-CoA => Malonyl-CoA. ATP + Acetyl-CoA + HCO3- <=> ADP + Orthophosphate + Malonyl-CoA (R00742, EC 6.4.1.2). Catalysed by acetyl-CoA carboxylase, biotin carboxylase subunit: accC (FSW4_1251); acetyl-CoA carboxylase carboxyl transferase subunit alpha: accA (FSW4_2671); acetyl-CoA carboxylase carboxyl transferase subunit beta: accD (FSW4_2951); acetyl-CoA carboxylase biotin carboxyl carrier protein: accB (FSW4_1241).
Phosphoenolpyruvate => Pyruvate. Nucleoside triphosphate + Pyruvate <=> NDP + Phosphoenolpyruvate (R02320, EC 2.7.1.40). Catalysed by pyruvate kinase: pykF.
Oxaloacetate <=> Phosphoenolpyruvate. GTP + Oxaloacetate <=> GDP + Phosphoenolpyruvate + CO2 (R00431, EC 4.1.1.32). Catalysed by phosphoenolpyruvate carboxykinase (GTP): pckA (FSW4_7221).
Oxaloacetate <=> Phosphoenolpyruvate. ITP + Oxaloacetate <=> IDP + Phosphoenolpyruvate + CO2 (R00726, EC 4.1.1.32). Catalysed by phosphoenolpyruvate carboxykinase (GTP): pckA.
(S)-Malate <=> Fumarate. (S)-Malate <=> Fumarate + H2O (R01082, EC 4.2.1.2). Catalysed by fumarate hydratase, class II: fumC (FSW4_8711).

Modules complete in this genome
Pyruvate oxidation, pyruvate => acetyl-CoA (M00307)
